One subsystem of SRR9205593.asm1 (Gibbons-Lab/2021_microbiome_course_data), a genome-scale metabolic model of an organism or community that the file does not name: 8 reactions and 4 genes.
The model file names no subsystems; reactions are grouped by the subsystem or pathway that their identifiers have in BiGG, VMH, KEGG or MetaCyc, so a group may be only a fragment of its pathway.

1. Carboxymycobactin secretion  to periplasm
   Carboxymycobactin T (R=8 carbon, final carbon is carboxyl group) [cytosol] + H+ [periplasm] => Carboxymycobactin T (R=8 carbon, final carbon is carboxyl group) [periplasm] + H+ [cytosol]

2. Carboxymycobactin secretion  to extracellular
   Carboxymycobactin T (R=8 carbon, final carbon is carboxyl group) [periplasm] + H+ [periplasm] => Carboxymycobactin T (R=8 carbon, final carbon is carboxyl group) [extracellular space] + H+ [cytosol]

3. Iron transport from ferric dicitrate via ABC system  periplasm
   ATP [cytosol] + Fe(III)dicitrate [periplasm] + H2O [cytosol] => ADP [cytosol] + Fe(III)dicitrate [cytosol] + H+ [cytosol] + Phosphate [cytosol]
   Genes: k141_100_56 and k141_47_36

4. Ferric dicitrate chelation
   2 Citrate + Iron (Fe3+) <=> Fe(III)dicitrate  (cytosol)
   Genes: none (spontaneous)

5. Ferrypioverdine  Pputida specific  Ton dependent transport
   Ferrypyoverdine P putida KT2440 specific [extracellular space] + H+ [periplasm] => Ferrypyoverdine P putida KT2440 specific [periplasm] + H+ [cytosol]

6. Ferrypyoverdine  dissociation reduction  Pputida specific
   2 Ferrypyoverdine P putida KT2440 specific + Reduced pyrroloquinoline-quinone <=> 2 Fe2+ + 2 H+ + Pyrroloquinoline-quinone + 2 Pyoverdine P putida specific  (periplasm)

7. Pyoverdine export system
   ATP [cytosol] + H2O [cytosol] + Pyoverdine P putida specific [periplasm] => ADP [cytosol] + H+ [cytosol] + Phosphate [cytosol] + Pyoverdine P putida specific [extracellular space]
   Genes: k141_101_181 and k141_31_179

8. Ferripyoverdine complex formation  P putida KT2440 specific
   Iron (Fe3+) + Pyoverdine P putida specific <=> Ferrypyoverdine P putida KT2440 specific  (extracellular space)
   Genes: none (spontaneous)

Genes: k141_100_56, k141_47_36, k141_101_181, k141_31_179

Subsystem: Iron uptake and metabolism